One subsystem of C_acetobutylicum (DriesClose/Validation-PaRMMoSaHN), a genome-scale metabolic model of an organism or community that the file does not name: 3 reactions and 3 genes.

1. N-[(R)-4'-Phosphopantothenoyl]-L-cysteine carboxy-lyase, EC 4.1.1.36
   H+ + (R)-4'-Phosphopantothenoyl-L-cysteine → CO2 + Phosphopantetheine  (cytosol)
   Genes: BCPNCO_08880

2. ATP:pantetheine-4'-phosphate adenylyltransferase, EC 2.7.7.3
   ATP + Phosphopantetheine ⇌ PPi + Dephospho-CoA  (cytosol)
   Genes: BCPNCO_08975

3. ATP:dephospho-CoA 3'-phosphotransferase, EC 2.7.1.24
   ATP + Dephospho-CoA → H+ + ADP + CoA  (cytosol)
   Genes: BCPNCO_05800

Genes: BCPNCO_05800, BCPNCO_08975, BCPNCO_08880

Subsystem: coenzyme A biosynthesis II (eukaryotic)